# Metabolic pathways - Peptoniphilus sp. ING2-D1G (part 3 of 4)
KEGG pathway ped01100
Organism: Peptoniphilus sp. ING2-D1G (Prokaryotes > Bacteria > other Bacillota > Peptoniphilus)
Projected from a reference pathway through KEGG orthologs, so not all of it need apply to this organism.

Further reactions:
* Dihydropteroate <=> Dihydrofolate. ATP + Dihydropteroate + L-Glutamate <=> ADP + Orthophosphate + Dihydrofolate (R02237, EC 6.3.2.12, 6.3.2.17). Catalysed by dihydrofolate synthase / folylpolyglutamate synthase: ING2D1G_0069, ING2D1G_0836.
* L-Methionine <=> S-Adenosyl-L-methionine. Orthophosphate + Diphosphate + S-Adenosyl-L-methionine <=> ATP + L-Methionine + H2O (R00177, EC 2.5.1.6). Catalysed by S-adenosylmethionine synthetase: metK (ING2D1G_1390).
* 5'-Methylthioadenosine <=> S-Methyl-5-thio-D-ribose 1-phosphate. 5'-Methylthioadenosine + Orthophosphate <=> Adenine + S-Methyl-5-thio-D-ribose 1-phosphate (R01402, EC 2.4.2.28). Catalysed by purine-nucleoside/S-methyl-5'-thioadenosine phosphorylase / adenosine deaminase: ING2D1G_0081.
* Precorrin 2 <=> Sirohydrochlorin. Precorrin 2 + NAD+ <=> Sirohydrochlorin + NADH + H+ (R03947, EC 1.3.1.76). Catalysed by precorrin-2 dehydrogenase: ING2D1G_0642.
* 3-(Imidazol-4-yl)-2-oxopropyl phosphate <=> L-Histidinol phosphate. L-Histidinol phosphate + 2-Oxoglutarate <=> 3-(Imidazol-4-yl)-2-oxopropyl phosphate + L-Glutamate (R03243, EC 2.6.1.9). Catalysed by histidinol-phosphate aminotransferase: hisC.
* Hydroxypyruvate <=> D-Glycerate. D-Glycerate + NAD+ <=> Hydroxypyruvate + NADH + H+ (R01388, EC 1.1.1.29). Catalysed by glycerate dehydrogenase: ING2D1G_1450.
* D-Glycerate <=> 2-Phospho-D-glycerate. D-Glycerate + ATP <=> 2-Phospho-D-glycerate + ADP (R08572, EC 2.7.1.165). Catalysed by glycerate 2-kinase: ING2D1G_1257.
* alpha-D-Glucose 6-phosphate <=> beta-D-Glucose 6-phosphate (R02739, EC 5.3.1.9). Catalysed by glucose-6-phosphate isomerase: pgi.
* L-Glutamate <=> L-Glutamyl-tRNA(Glu). tRNA(Glu) + L-Glutamate + ATP <=> L-Glutamyl-tRNA(Glu) + Diphosphate + AMP (R05578, EC 6.1.1.24). Catalysed by nondiscriminating glutamyl-tRNA synthetase: gltX (ING2D1G_1188).
* 2-Phosphoglycolate <=> Glycolate. 2-Phosphoglycolate + H2O <=> Glycolate + Orthophosphate (R01334, EC 3.1.3.18). Catalysed by phosphoglycolate phosphatase: ING2D1G_0427.
* Uridine <=> alpha-D-Ribose 1-phosphate. Uridine + Orthophosphate <=> Uracil + alpha-D-Ribose 1-phosphate (R01876, EC 2.4.2.2). Catalysed by pyrimidine-nucleoside phosphorylase: pdp (ING2D1G_0260).
* Adenylyl-[sulfur-carrier protein] <=> Thiocarboxy-[sulfur-carrier protein]. [Enzyme]-S-sulfanylcysteine + Adenylyl-[sulfur-carrier protein] + Reduced acceptor <=> AMP + Thiocarboxy-[sulfur-carrier protein] + [Enzyme]-cysteine + Acceptor (R07461, EC 2.8.1.4). Catalysed by tRNA uracil 4-sulfurtransferase: thiI (ING2D1G_0738).
* N-Succinyl-LL-2,6-diaminoheptanedioate <=> LL-2,6-Diaminoheptanedioate. N-Succinyl-LL-2,6-diaminoheptanedioate + H2O <=> Succinate + LL-2,6-Diaminoheptanedioate (R02734, EC 3.5.1.18). Catalysed by succinyl-diaminopimelate desuccinylase: ING2D1G_1603.
* (3S)-3-Hydroxyadipyl-CoA <=> 3-Oxoadipyl-CoA. (3S)-3-Hydroxyadipyl-CoA + NAD+ <=> 3-Oxoadipyl-CoA + NADH + H+ (R06941, EC 1.1.1.157). Catalysed by 3-hydroxybutyryl-CoA dehydrogenase: hbd (ING2D1G_1408).
* Nicotinate D-ribonucleotide <=> Deamino-NAD+. ATP + Nicotinate D-ribonucleotide <=> Diphosphate + Deamino-NAD+ (R03005, EC 2.7.7.18). Catalysed by nicotinate-nucleotide adenylyltransferase: nadD (ING2D1G_0395).
* Deamino-NAD+ <=> NAD+. ATP + Deamino-NAD+ + Ammonia <=> AMP + Diphosphate + NAD+ (R00189, EC 6.3.1.5). Catalysed by NAD+ synthase: nadE (ING2D1G_0475).
* L-Leucine <=> 4-Methyl-2-oxopentanoate. L-Leucine + 2-Oxoglutarate <=> 4-Methyl-2-oxopentanoate + L-Glutamate (R01090, EC 2.6.1.42). Catalysed by branched-chain amino acid aminotransferase: ilvE.
* Oxaloacetate <=> L-Aspartate. L-Aspartate + 2-Oxoglutarate <=> Oxaloacetate + L-Glutamate (R00355, EC 2.6.1.1). Catalysed by aspartate aminotransferase: ING2D1G_0033.
* Anthraniloyl-CoA <=> 2-Methylquinolin-4-ol. Anthraniloyl-CoA + 2 Malonyl-CoA <=> 2-Methylquinolin-4-ol + 3 CO2 + 3 CoA (R12049, EC 2.3.1.-). Catalysed by acyl carrier protein: ING2D1G_0907, ING2D1G_1348.
* 2-Oxo-3-hydroxy-4-phosphobutanoate <=> O-Phospho-4-hydroxy-L-threonine. O-Phospho-4-hydroxy-L-threonine + 2-Oxoglutarate <=> 2-Oxo-3-hydroxy-4-phosphobutanoate + L-Glutamate (R05085, EC 2.6.1.52). Catalysed by phosphoserine aminotransferase: serC.
* Thiamin monophosphate <=> Thiamine. Thiamin monophosphate + H2O <=> Thiamine + Orthophosphate (R02135, EC 3.1.3.1, 3.1.3.100). Catalysed by alkaline phosphatase: ING2D1G_1560; ribosome biogenesis GTPase / thiamine phosphate phosphatase: rsgA (ING2D1G_0599).
* Thiamine <=> Thiamin diphosphate. ATP + Thiamine <=> AMP + Thiamin diphosphate (R00619, EC 2.7.6.2). Catalysed by thiamine pyrophosphokinase: ING2D1G_0601.
* 2-trans,6-trans-Farnesal <=> Farnesoic acid. 2-trans,6-trans-Farnesal + NAD+ + H2O <=> Farnesoic acid + NADH + H+ (R08146, EC 1.2.1.3). Catalysed by aldehyde dehydrogenase (NAD+): ywdH (ING2D1G_0383).
* 3-Ureidopropionate <=> beta-Alanine. 3-Ureidopropionate + H2O <=> beta-Alanine + CO2 + Ammonia (R00905, EC 3.5.1.6). Catalysed by beta-ureidopropionase / N-carbamoyl-L-amino-acid hydrolase: ING2D1G_1059.
* (R)-3-Ureidoisobutyrate <=> (R)-3-Amino-2-methylpropanoate. (R)-3-Ureidoisobutyrate + H2O <=> (R)-3-Amino-2-methylpropanoate + CO2 + Ammonia (R04666, EC 3.5.1.6). Catalysed by beta-ureidopropionase / N-carbamoyl-L-amino-acid hydrolase: ING2D1G_1059.
* (S)-Allantoin <=> Allantoate. (S)-Allantoin + H2O <=> Allantoate (R02425, EC 3.5.2.5). Catalysed by allantoinase: ING2D1G_1060.
* L-Threonine <=> 2-Oxobutanoate. L-Threonine <=> 2-Oxobutanoate + Ammonia (R00996, EC 4.3.1.19). Catalysed by threonine dehydratase: ING2D1G_0842, ilvA (ING2D1G_1213).
* Ammonia <=> L-Glutamine. ATP + L-Glutamate + Ammonia <=> ADP + Orthophosphate + L-Glutamine (R00253, EC 6.3.1.2). Catalysed by glutamine synthetase: glnN (ING2D1G_0508).
* Propanoyl-CoA <=> Propenoyl-CoA. Electron-transferring flavoprotein + Propanoyl-CoA <=> Reduced electron-transferring flavoprotein + Propenoyl-CoA (R04432, EC 1.3.8.1). Catalysed by butyryl-CoA dehydrogenase: bcd1, bcd5.
* D-Altronate <=> 2-Dehydro-3-deoxy-D-gluconate. D-Altronate <=> 2-Dehydro-3-deoxy-D-gluconate + H2O (R01540, EC 4.2.1.7). Catalysed by altronate dehydratase small subunit: ING2D1G_1548; altronate dehydratase large subunit: ING2D1G_1549.
* L-Serine <=> Pyruvate. L-Serine <=> Pyruvate + Ammonia (R00220, EC 4.3.1.17, 4.3.1.19). Catalysed by L-serine dehydratase: sdhA (ING2D1G_1458), sdhB (ING2D1G_1459); threonine dehydratase: ING2D1G_0842, ilvA.
* 3-Aminopropanal <=> beta-Alanine. 3-Aminopropanal + NAD+ + H2O <=> beta-Alanine + NADH + H+ (R00904, EC 1.2.1.3). Catalysed by aldehyde dehydrogenase (NAD+): ywdH.
* L-Glutamate + L-Cysteine <=> gamma-L-Glutamyl-L-cysteine. ATP + L-Glutamate + L-Cysteine <=> ADP + Orthophosphate + gamma-L-Glutamyl-L-cysteine (R00894, EC 6.3.2.2). Catalysed by glutamate---cysteine ligase: ING2D1G_0464.
* Decaprenol phosphate + UDP-N-acetyl-D-glucosamine <=> GlcNAc-pyrophosphoryldecaprenol. UDP-N-acetyl-D-glucosamine + Decaprenol phosphate <=> UMP + GlcNAc-pyrophosphoryldecaprenol (R12075, EC 2.7.8.35). Catalysed by UDP-GlcNAc:undecaprenyl-phosphate/decaprenyl-phosphate GlcNAc-1-phosphate transferase: ING2D1G_1412.
* AMP <=> ADP. ATP + AMP <=> 2 ADP (R00127, EC 2.7.4.3). Catalysed by adenylate kinase: adk (ING2D1G_1099).
* N4-Acetylaminobutanal <=> 4-Acetamidobutanoate. N4-Acetylaminobutanal + NAD+ + H2O <=> 4-Acetamidobutanoate + NADH + H+ (R05050, EC 1.2.1.3). Catalysed by aldehyde dehydrogenase (NAD+): ywdH.
* 1-Acyl-sn-glycerol 3-phosphate <=> Phosphatidate. Phosphatidate + CoA <=> 1-Acyl-sn-glycerol 3-phosphate + Acyl-CoA (R02241, EC 2.3.1.51). Catalysed by 1-acyl-sn-glycerol-3-phosphate acyltransferase: plsC (ING2D1G_0268).
* 2,5-Dioxopentanoate <=> 2-Oxoglutarate. 2,5-Dioxopentanoate + NADP+ + H2O <=> 2-Oxoglutarate + NADPH + H+ (R00264, EC 1.2.1.3). Catalysed by aldehyde dehydrogenase (NAD+): ywdH.
* (S)-1-Pyrroline-5-carboxylate <=> L-Proline. L-Proline + NAD+ <=> (S)-1-Pyrroline-5-carboxylate + NADH + H+ (R01248, EC 1.5.1.2). Catalysed by pyrroline-5-carboxylate reductase: ING2D1G_0021.
* Prephenate <=> Phenylpyruvate. Prephenate <=> Phenylpyruvate + H2O + CO2 (R01373, EC 4.2.1.51). Catalysed by chorismate mutase / prephenate dehydratase: ING2D1G_1467.
* Phenylpyruvate <=> L-Phenylalanine. L-Phenylalanine + 2-Oxoglutarate <=> Phenylpyruvate + L-Glutamate (R00694, EC 2.6.1.1, 2.6.1.9). Catalysed by aspartate aminotransferase: ING2D1G_0033; histidinol-phosphate aminotransferase: hisC.
* Phosphatidate <=> CDP-diacylglycerol. CTP + Phosphatidate <=> Diphosphate + CDP-diacylglycerol (R01799, EC 2.7.7.41). Catalysed by phosphatidate cytidylyltransferase: ING2D1G_0860.
* L-Arogenate <=> L-Phenylalanine. L-Arogenate <=> L-Phenylalanine + H2O + CO2 (R00691, EC 4.2.1.51). Catalysed by chorismate mutase / prephenate dehydratase: ING2D1G_1467.
* L-Histidine <=> D-Histidine (R12313, EC 5.1.1.24). Catalysed by histidine racemase: ING2D1G_0166.
* O-Acetyl-L-serine + Hydrogen sulfide <=> L-Cysteine. O-Acetyl-L-serine + Hydrogen sulfide <=> L-Cysteine + Acetate (R00897, EC 2.5.1.47). Catalysed by cysteine synthase: ING2D1G_1126.
* D-Glucose 1-phosphate <=> D-Glucose 6-phosphate (R08639, EC 5.4.2.2). Catalysed by phosphoglucomutase: pgm.
* UDP-N-acetyl-alpha-D-glucosamine <=> UDP-N-acetyl-D-mannosamine (R00420, EC 5.1.3.14). Catalysed by UDP-N-acetylglucosamine 2-epimerase (non-hydrolysing): ING2D1G_1411.
* D-Ribose 5-phosphate <=> 5-Phospho-alpha-D-ribose 1-diphosphate. ATP + D-Ribose 5-phosphate <=> AMP + 5-Phospho-alpha-D-ribose 1-diphosphate (R01049, EC 2.7.6.1). Catalysed by ribose-phosphate pyrophosphokinase: prs (ING2D1G_1079).
* 2-Oxoadipate <=> Glutaryl-CoA. 2-Oxoadipate + CoA + NAD+ <=> Glutaryl-CoA + CO2 + NADH + H+ (R01933, EC 1.2.1.-). Catalysed by dihydrolipoyl dehydrogenase: acoL.
* Malonyl-[acyl-carrier protein] + Hexadecanoyl-[acp] <=> 3-Oxostearoyl-[acp]. Hexadecanoyl-[acp] + Malonyl-[acyl-carrier protein] <=> 3-Oxostearoyl-[acp] + Acyl-carrier protein + CO2 (R07762, EC 2.3.1.179). Catalysed by 3-oxoacyl-[acyl-carrier-protein] synthase II: fabF.
* 3-Oxostearoyl-[acp] <=> (3R)-3-Hydroxyoctadecanoyl-[acyl-carrier protein]. 3-Oxostearoyl-[acp] + NADPH + H+ <=> (3R)-3-Hydroxyoctadecanoyl-[acyl-carrier protein] + NADP+ (R07763, EC 1.1.1.100). Catalysed by 3-oxoacyl-[acyl-carrier protein] reductase: ING2D1G_0430, ING2D1G_0567, fabG3, fabG5.
* (3R)-3-Hydroxyoctadecanoyl-[acyl-carrier protein] <=> (2E)-Octadecenoyl-[acp]. (3R)-3-Hydroxyoctadecanoyl-[acyl-carrier protein] <=> (2E)-Octadecenoyl-[acp] + H2O (R07764, EC 2.3.1.-, 4.2.1.-). Catalysed by 3-hydroxyacyl-[acyl-carrier-protein] dehydratase: fabZ.
* (2E)-Octadecenoyl-[acp] <=> Octadecanoyl-[acyl-carrier protein]. (2E)-Octadecenoyl-[acp] + NADH + H+ <=> Octadecanoyl-[acyl-carrier protein] + NAD+ (R07765, EC 1.3.1.9). Catalysed by enoyl-[acyl-carrier protein] reductase II: fabK3.
* Octanoic acid <=> [Lipoyl-carrier protein E2]-N6-octanoyl-L-lysine. ATP + Octanoic acid + Lipoyl-carrier protein E2 <=> [Lipoyl-carrier protein E2]-N6-octanoyl-L-lysine + AMP + Diphosphate (R12429, EC 6.3.1.20). Catalysed by lipoate---protein ligase: lplA (ING2D1G_0410).
* Acetoacetyl-CoA <=> (S)-3-Hydroxybutanoyl-CoA. (S)-3-Hydroxybutanoyl-CoA + NADP+ <=> Acetoacetyl-CoA + NADPH + H+ (R01976, EC 1.1.1.157). Catalysed by 3-hydroxybutyryl-CoA dehydrogenase: hbd.
* Propanoyl-CoA <=> Propanoyl phosphate. Propanoyl-CoA + Orthophosphate <=> Propanoyl phosphate + CoA (R00921, EC 2.3.1.8). Catalysed by phosphate acetyltransferase: pta.
* L-Glutamate <=> L-Glutamine. L-Glutamine + H2O <=> L-Glutamate + Ammonia (R00256, EC 3.5.1.2). Catalysed by glutaminase: glsA (ING2D1G_1128).
* 2-Oxoglutaramate <=> 2-Oxoglutarate. 2-Oxoglutaramate + H2O <=> 2-Oxoglutarate + Ammonia (R00269, EC 3.5.1.3). Catalysed by omega-amidase: ING2D1G_0124.
* L-Glutamate <=> D-Glutamate (R00260, EC 5.1.1.3). Catalysed by glutamate racemase: ING2D1G_1266, murI (ING2D1G_1376).
* 2-Oxoglutarate <=> L-Glutamate. 2 L-Glutamate + NADP+ <=> L-Glutamine + 2-Oxoglutarate + NADPH + H+ (R00114, EC 1.4.1.13). Catalysed by glutamate synthase (NADPH) small chain: ING2D1G_0366.
* 2-Oxoglutarate <=> L-Glutamate. L-Glutamate + NAD+ + H2O <=> 2-Oxoglutarate + Ammonia + NADH + H+ (R00243, EC 1.4.1.2). Catalysed by glutamate dehydrogenase: ING2D1G_1322.
* (4R)-4-Hydroxy-2-oxoglutarate <=> L-erythro-4-Hydroxyglutamate. L-erythro-4-Hydroxyglutamate + 2-Oxoglutarate <=> (4R)-4-Hydroxy-2-oxoglutarate + L-Glutamate (R05052, EC 2.6.1.1). Catalysed by aspartate aminotransferase: ING2D1G_0033.
* Glycine <=> L-Threonine. L-Threonine <=> Glycine + Acetaldehyde (R00751, EC 4.1.2.48). Catalysed by threonine aldolase: ING2D1G_1445.
* Ammonia <=> Hydroxylamine. Ammonia + NAD+ + H2O <=> Hydroxylamine + NADH + H+ (R00143, EC 1.7.99.1). Catalysed by hydroxylamine reductase: hcp (ING2D1G_1506).
* Ammonia <=> Carbamoyl phosphate. ATP + Ammonia + HCO3- <=> ADP + Carbamoyl phosphate + H2O (R00150, EC 2.7.2.2). Catalysed by carbamate kinase: arcC (ING2D1G_0945).
* Acetaldehyde <=> Acetate. Acetaldehyde + NAD+ + H2O <=> Acetate + NADH + H+ (R00710, EC 1.2.1.3). Catalysed by aldehyde dehydrogenase (NAD+): ywdH.
* Phosphonoacetate <=> Acetate. Phosphonoacetate + H2O <=> Acetate + Orthophosphate (R00318, EC 3.11.1.2). Catalysed by phosphonoacetate hydrolase: ING2D1G_1557.
* Pyruvate <=> (S)-Lactate. (S)-Lactate + NAD+ <=> Pyruvate + NADH + H+ (R00703, EC 1.1.1.27). Catalysed by L-lactate dehydrogenase: ING2D1G_1205.
* Pyruvate <=> (R)-Lactate. (R)-Lactate + NAD+ <=> Pyruvate + NADH + H+ (R00704, EC 1.1.1.28). Catalysed by D-lactate dehydrogenase: ING2D1G_1543.
* Pyruvate <=> L-Cysteine. L-Cysteine + H2O <=> Hydrogen sulfide + Pyruvate + Ammonia (R00782, EC 4.4.1.13). Catalysed by cysteine-S-conjugate beta-lyase: ING2D1G_1577.
* L-Cystine <=> Thiocysteine. L-Cystine + H2O <=> Pyruvate + Ammonia + Thiocysteine (R02408, EC 4.4.1.13). Catalysed by cysteine-S-conjugate beta-lyase: ING2D1G_1577.
* L-Cysteate <=> 3-Sulfopyruvate. L-Cysteate + 2-Oxoglutarate <=> 3-Sulfopyruvate + L-Glutamate (R02433, EC 2.6.1.1). Catalysed by aspartate aminotransferase: ING2D1G_0033.
* D-Alanine <=> D-Alanyl-D-alanine. ATP + 2 D-Alanine <=> ADP + Orthophosphate + D-Alanyl-D-alanine (R01150, EC 6.3.2.4). Catalysed by D-alanine-D-alanine ligase: ddl (ING2D1G_0420).
* 3-Sulfinylpyruvate <=> 3-Sulfino-L-alanine. 3-Sulfino-L-alanine + 2-Oxoglutarate <=> 3-Sulfinylpyruvate + L-Glutamate (R02619, EC 2.6.1.1). Catalysed by aspartate aminotransferase: ING2D1G_0033.
* L-Cysteine + [Enzyme]-cysteine <=> [Enzyme]-S-sulfanylcysteine. [Enzyme]-cysteine + L-Cysteine <=> [Enzyme]-S-sulfanylcysteine + L-Alanine (R07460, EC 2.8.1.7). Catalysed by cysteine desulfurase: ING2D1G_0737, iscS (ING2D1G_0761).
* Mercaptopyruvate <=> L-Cysteine. L-Cysteine + 2-Oxoglutarate <=> Mercaptopyruvate + Glutamate (R00896, EC 2.6.1.1). Catalysed by aspartate aminotransferase: ING2D1G_0033.
* Phosphoenolpyruvate <=> Pyruvate. Nucleoside triphosphate + Pyruvate <=> NDP + Phosphoenolpyruvate (R02320, EC 2.7.1.40). Catalysed by pyruvate kinase: pyk.
* Oxaloacetate <=> Pyruvate. Oxaloacetate + 2 Sodium cation <=> Pyruvate + CO2 + 2 Sodium cation (R12212, EC 7.2.4.2). Catalysed by oxaloacetate decarboxylase (Na+ extruding) subunit alpha: pycB (ING2D1G_0482); carboxybiotin decarboxylase: gcdB1 (ING2D1G_1321), gcdB3 (ING2D1G_1425).
* L-Threonine O-3-phosphate <=> D-1-Aminopropan-2-ol O-phosphate. L-Threonine O-3-phosphate <=> D-1-Aminopropan-2-ol O-phosphate + CO2 (R06530, EC 4.1.1.81). Catalysed by threonine-phosphate decarboxylase: ING2D1G_1444.
* Glyoxylate <=> Glycolate. Glycolate + NAD+ <=> Glyoxylate + NADH + H+ (R00717, EC 1.1.1.29). Catalysed by glycerate dehydrogenase: ING2D1G_1450.
* 2-Oxoglutarate <=> Succinyl-CoA. 2-Oxoglutarate + CoA + NAD+ <=> Succinyl-CoA + CO2 + NADH + H+ (R08549, EC 1.2.1.105). Catalysed by dihydrolipoyl dehydrogenase: acoL.
* D-Glutamate <=> D-Glutamine. D-Glutamine + H2O <=> D-Glutamate + Ammonia (R01579, EC 3.5.1.2). Catalysed by glutaminase: glsA.
* 5'-Methylthioadenosine <=> 5'-S-Methyl-5'-thioinosine. 5'-Methylthioadenosine + H2O <=> 5'-S-Methyl-5'-thioinosine + Ammonia (R09660, EC 3.5.4.31). Catalysed by 5-methylthioadenosine/S-adenosylhomocysteine deaminase: mtaD (ING2D1G_0839).
* 2-Methylpropanoyl-CoA <=> 2-Methylprop-2-enoyl-CoA. 2-Methylpropanoyl-CoA + Acceptor <=> 2-Methylprop-2-enoyl-CoA + Reduced acceptor (R02661, EC 1.3.8.1). Catalysed by butyryl-CoA dehydrogenase: bcd1, bcd5.
* (S)-Methylmalonate semialdehyde <=> Methylmalonate. (S)-Methylmalonate semialdehyde + NAD+ + H2O <=> Methylmalonate + NADH + H+ (R03869, EC 1.2.1.3). Catalysed by aldehyde dehydrogenase (NAD+): ywdH.
* 2-Phenylacetamide <=> Phenylacetic acid. 2-Phenylacetamide + H2O <=> Phenylacetic acid + Ammonia (R02540, EC 3.5.1.4). Catalysed by amidase: ING2D1G_0115, ING2D1G_0625.
* GTP <=> Guanosine 3'-diphosphate 5'-triphosphate. ATP + GTP <=> AMP + Guanosine 3'-diphosphate 5'-triphosphate (R00429, EC 2.7.6.5). Catalysed by GTP diphosphokinase / guanosine-3',5'-bis(diphosphate) 3'-diphosphatase: relA (ING2D1G_0880).
* Guanosine 3'-diphosphate 5'-triphosphate <=> Guanosine 3',5'-bis(diphosphate). Guanosine 3'-diphosphate 5'-triphosphate + H2O <=> Guanosine 3',5'-bis(diphosphate) + Orthophosphate (R03409, EC 3.6.1.11, 3.6.1.40). Catalysed by exopolyphosphatase / guanosine-5'-triphosphate,3'-diphosphate pyrophosphatase: ING2D1G_0050.
* Guanosine 3',5'-bis(diphosphate) <=> GDP. Guanosine 3',5'-bis(diphosphate) + H2O <=> GDP + Diphosphate (R00336, EC 3.1.7.2). Catalysed by GTP diphosphokinase / guanosine-3',5'-bis(diphosphate) 3'-diphosphatase: relA.
* GDP <=> GTP. GTP + Pyruvate <=> GDP + Phosphoenolpyruvate (R00430, EC 2.7.1.40). Catalysed by pyruvate kinase: pyk.
* GTP <=> 3',5'-Cyclic GMP. GTP <=> 3',5'-Cyclic GMP + Diphosphate (R00434, EC 4.6.1.1). Catalysed by adenylate cyclase, class 2: ING2D1G_0639.
* Guanine <=> GMP. GMP + Diphosphate <=> Guanine + 5-Phospho-alpha-D-ribose 1-diphosphate (R01229, EC 2.4.2.8). Catalysed by hypoxanthine phosphoribosyltransferase: ING2D1G_1068.
* Xanthine <=> Xanthosine 5'-phosphate. Xanthosine 5'-phosphate + Diphosphate <=> Xanthine + 5-Phospho-alpha-D-ribose 1-diphosphate (R02142, EC 2.4.2.8). Catalysed by hypoxanthine phosphoribosyltransferase: ING2D1G_1068.
* Xanthosine 5'-phosphate <=> Xanthosine. Xanthosine 5'-phosphate + H2O <=> Xanthosine + Orthophosphate (R02719, EC 3.1.3.5). Catalysed by 5'/3'-nucleotidase: surE.
* Xanthosine <=> Xanthine. Xanthosine + Orthophosphate <=> Xanthine + alpha-D-Ribose 1-phosphate (R02297, EC 2.4.2.1). Catalysed by purine-nucleoside phosphorylase: punA.
* dGTP <=> Deoxyguanosine. dGTP + H2O <=> Deoxyguanosine + Triphosphate (R01856, EC 3.1.5.1). Catalysed by dGTPase: ING2D1G_0966.
* Deoxyguanosine <=> dGMP. dGMP + H2O <=> Deoxyguanosine + Orthophosphate (R01968, EC 3.1.3.5). Catalysed by 5'/3'-nucleotidase: surE.
* Deoxyguanosine <=> Guanine. Deoxyguanosine + Orthophosphate <=> Guanine + 2-Deoxy-D-ribose 1-phosphate (R01969, EC 2.4.2.1). Catalysed by purine-nucleoside phosphorylase: punA.
* GTP <=> dGTP. GTP + Formate <=> dGTP + CO2 + H2O (R11633, EC 1.1.98.6). Catalysed by ribonucleoside-triphosphate reductase (formate): nrdD (ING2D1G_1154).
* Tetrahydrofolate <=> Folinic acid. Folinic acid + L-Glutamate <=> Tetrahydrofolate + N-Formyl-L-glutamate (R03189, EC 2.1.2.5). Catalysed by glutamate formiminotransferase / 5-formyltetrahydrofolate cyclo-ligase: ING2D1G_0116, ftcd.
* Folinic acid <=> 5,10-Methenyltetrahydrofolate. ATP + Folinic acid + H+ <=> ADP + Orthophosphate + 5,10-Methenyltetrahydrofolate (R02301, EC 6.3.3.2). Catalysed by glutamate formiminotransferase / 5-formyltetrahydrofolate cyclo-ligase: ING2D1G_0116, ftcd; 5-formyltetrahydrofolate cyclo-ligase: ING2D1G_0319.
* Tetrahydrofolate <=> 10-Formyltetrahydrofolate. L-Methionyl-tRNA + 10-Formyltetrahydrofolate <=> Tetrahydrofolate + N-Formylmethionyl-tRNA (R03940, EC 2.1.2.9). Catalysed by methionyl-tRNA formyltransferase: fmt (ING2D1G_0593).
* Tetrahydrofolate <=> 5,10-Methenyltetrahydrofolate. 5'-Phosphoribosylglycinamide + 5,10-Methenyltetrahydrofolate + H2O <=> 5'-Phosphoribosyl-N-formylglycinamide + Tetrahydrofolate (R04326, EC 2.1.2.2). Catalysed by phosphoribosylglycinamide formyltransferase 1: ING2D1G_1317.
* L-Methionine <=> Methanethiol. O-Acetyl-L-homoserine + Methanethiol <=> L-Methionine + Acetate (R00651, EC 2.5.1.49). Catalysed by O-acetylhomoserine (thiol)-lyase: ING2D1G_0310.
* P1,P4-Bis(5'-adenosyl)tetraphosphate <=> ADP. P1,P4-Bis(5'-adenosyl)tetraphosphate + H2O <=> 2 ADP (R00125, EC 3.6.1.41). Catalysed by bis(5'-nucleosyl)-tetraphosphatase (symmetrical): ING2D1G_0396.
* Adenosine <=> Adenine. Adenosine + Orthophosphate <=> Adenine + alpha-D-Ribose 1-phosphate (R01561, EC 2.4.2.1). Catalysed by purine-nucleoside phosphorylase: punA; purine-nucleoside/S-methyl-5'-thioadenosine phosphorylase / adenosine deaminase: ING2D1G_0081.
* AMP <=> Adenine. AMP + Diphosphate <=> Adenine + 5-Phospho-alpha-D-ribose 1-diphosphate (R00190, EC 2.4.2.7). Catalysed by adenine phosphoribosyltransferase: apt (ING2D1G_0433).
* ATP <=> 3',5'-Cyclic AMP. ATP <=> 3',5'-Cyclic AMP + Diphosphate (R00089, EC 4.6.1.1). Catalysed by adenylate cyclase, class 2: ING2D1G_0639.
* 3',5'-Cyclic AMP <=> AMP. 3',5'-Cyclic AMP + H2O <=> AMP (R00191, EC 3.1.4.53). Catalysed by 3',5'-cyclic-AMP phosphodiesterase: ING2D1G_0135.
* dATP <=> dADP. dATP + Pyruvate <=> dADP + Phosphoenolpyruvate (R01138, EC 2.7.1.40). Catalysed by pyruvate kinase: pyk.
* dADP <=> dAMP. ATP + dAMP <=> ADP + dADP (R01547, EC 2.7.4.3). Catalysed by adenylate kinase: adk.
* dAMP <=> Deoxyadenosine. dAMP + H2O <=> Deoxyadenosine + Orthophosphate (R02088, EC 3.1.3.5). Catalysed by 5'/3'-nucleotidase: surE.
* Deoxyadenosine <=> Adenine. Deoxyadenosine + Orthophosphate <=> Adenine + 2-Deoxy-D-ribose 1-phosphate (R02557, EC 2.4.2.1). Catalysed by purine-nucleoside phosphorylase: punA.
* ATP <=> dATP. ATP + Formate <=> dATP + CO2 + H2O (R11634, EC 1.1.98.6). Catalysed by ribonucleoside-triphosphate reductase (formate): nrdD.
* 1-(5'-Phosphoribosyl)-5-amino-4-imidazolecarboxamide <=> 5-Amino-4-imidazolecarboxyamide. 1-(5'-Phosphoribosyl)-5-amino-4-imidazolecarboxamide + Diphosphate <=> 5-Amino-4-imidazolecarboxyamide + 5-Phospho-alpha-D-ribose 1-diphosphate (R04378, EC 2.4.2.7). Catalysed by adenine phosphoribosyltransferase: apt.
* Hypoxanthine <=> Deoxyinosine. Deoxyinosine + Orthophosphate <=> Hypoxanthine + 2-Deoxy-D-ribose 1-phosphate (R02748, EC 2.4.2.1). Catalysed by purine-nucleoside phosphorylase: punA.
* IMP <=> Hypoxanthine. IMP + Diphosphate <=> Hypoxanthine + 5-Phospho-alpha-D-ribose 1-diphosphate (R01132, EC 2.4.2.8). Catalysed by hypoxanthine phosphoribosyltransferase: ING2D1G_1068.
* Dimethylallyl diphosphate <=> tRNA containing 6-isopentenyladenosine. Dimethylallyl diphosphate + tRNA adenine <=> Diphosphate + tRNA containing 6-isopentenyladenosine (R01122, EC 2.5.1.75). Catalysed by tRNA dimethylallyltransferase: miaA (ING2D1G_0776).
* D-Fructose 1-phosphate <=> Glycerone phosphate. D-Fructose 1-phosphate <=> Glycerone phosphate + D-Glyceraldehyde (R02568, EC 4.1.2.13). Catalysed by fructose-bisphosphate aldolase, class I: fda.
* D-Fructose 1-phosphate <=> D-Fructose 1,6-bisphosphate. ATP + D-Fructose 1-phosphate <=> ADP + D-Fructose 1,6-bisphosphate (R13203, EC 2.7.1.56). Catalysed by 1-phosphofructokinase: ING2D1G_0634.
* CTP <=> CMP. CTP + H2O <=> CMP + Diphosphate (R00515, EC 3.6.1.-). Catalysed by nucleoside triphosphate pyrophosphatase: ING2D1G_0238.
* CMP <=> Cytidine. CMP + H2O <=> Cytidine + Orthophosphate (R00511, EC 3.1.3.5). Catalysed by 5'/3'-nucleotidase: surE.
* Cytidine <=> Uridine. Cytidine + H2O <=> Uridine + Ammonia (R01878, EC 3.5.4.5). Catalysed by cytidine deaminase: cdd (ING2D1G_0973).
* Cytidine <=> Cytosine. Cytidine + Orthophosphate <=> Cytosine + alpha-D-Ribose 1-phosphate (R02296, EC 2.4.2.2). Catalysed by pyrimidine-nucleoside phosphorylase: pdp.
* CDP <=> CMP. ATP + CMP <=> ADP + CDP (R00512, EC 2.7.4.25). Catalysed by CMP/dCMP kinase: cmk (ING2D1G_0267).
* dUDP <=> dUMP. ATP + dUMP <=> ADP + dUDP (R02098, EC 2.7.4.9). Catalysed by dTMP kinase: tmk.
* dUMP <=> dCMP. dCMP + H2O <=> dUMP + Ammonia (R01663, EC 3.5.4.12). Catalysed by dCMP deaminase: ING2D1G_1305.
* dUTP <=> UTP. UTP + Formate <=> dUTP + CO2 + H2O (R11635, EC 1.1.98.6). Catalysed by ribonucleoside-triphosphate reductase (formate): nrdD.
* CTP <=> dCTP. CTP + Formate <=> dCTP + CO2 + H2O (R11636, EC 1.1.98.6). Catalysed by ribonucleoside-triphosphate reductase (formate): nrdD.
* Glutaconyl-1-CoA <=> Crotonoyl-CoA. Glutaconyl-1-CoA <=> Crotonoyl-CoA + CO2 (R03028, EC 7.2.4.5). Catalysed by glutaconyl-CoA decarboxylase subunit alpha: gcdA (ING2D1G_1422); carboxybiotin decarboxylase: gcdB1, gcdB3.
* L-Serine <=> Dehydroalanine. L-Serine <=> Dehydroalanine + H2O (R00590, EC 4.3.1.17). Catalysed by L-serine dehydratase: sdhA, sdhB.
* Hydroxyproline <=> L-1-Pyrroline-3-hydroxy-5-carboxylate. Hydroxyproline + NAD+ <=> L-1-Pyrroline-3-hydroxy-5-carboxylate + NADH + H+ (R03291, EC 1.5.1.2). Catalysed by pyrroline-5-carboxylate reductase: ING2D1G_0021.
* Hydroxyproline <=> L-1-Pyrroline-3-hydroxy-5-carboxylate. Hydroxyproline + NADP+ <=> L-1-Pyrroline-3-hydroxy-5-carboxylate + NADPH + H+ (R03293, EC 1.5.1.2). Catalysed by pyrroline-5-carboxylate reductase: ING2D1G_0021.
* alpha-D-Ribose 1-phosphate <=> D-Ribose 5-phosphate (R01057, EC 5.4.2.2). Catalysed by phosphoglucomutase: pgm.
* UMP <=> UTP. UTP + H2O <=> UMP + Diphosphate (R00662, EC 3.6.1.-). Catalysed by nucleoside triphosphate pyrophosphatase: ING2D1G_0238.
* UMP <=> Uridine. UMP + H2O <=> Uridine + Orthophosphate (R00963, EC 3.1.3.5). Catalysed by 5'/3'-nucleotidase: surE.
* UMP <=> Uracil. UMP + Diphosphate <=> Uracil + 5-Phospho-alpha-D-ribose 1-diphosphate (R00966, EC 2.4.2.9). Catalysed by uracil phosphoribosyltransferase: upp (ING2D1G_1413); pyrimidine operon attenuation protein / uracil phosphoribosyltransferase: ING2D1G_0801.
* Thiamin diphosphate <=> Thiamin monophosphate. Thiamin diphosphate + H2O <=> Thiamin monophosphate + Orthophosphate (R00615, EC 3.6.1.-). Catalysed by ribosome biogenesis GTPase / thiamine phosphate phosphatase: rsgA.
* Thiamin diphosphate <=> Thiamin triphosphate. Thiamin diphosphate + ADP <=> Thiamin triphosphate + AMP (R11319, EC 2.7.4.3). Catalysed by adenylate kinase: adk.
* meso-2,6-Diaminoheptanedioate <=> UDP-N-acetylmuramoyl-L-alanyl-gamma-D-glutamyl-meso-2,6-diaminopimelate. ATP + UDP-N-acetylmuramoyl-L-alanyl-D-glutamate + meso-2,6-Diaminoheptanedioate <=> ADP + Orthophosphate + UDP-N-acetylmuramoyl-L-alanyl-gamma-D-glutamyl-meso-2,6-diaminopimelate (R02788, EC 6.3.2.13). Catalysed by UDP-N-acetylmuramoyl-L-alanyl-D-glutamate--2,6-diaminopimelate ligase: ING2D1G_0876.
